2702.185 (emmamglass/bacterialvaginosis_interactions): Tyrosine metabolism
Organism: Gardnerella vaginalis
5 reactions and 5 genes.
The model file names no subsystems; reactions are grouped by the subsystem or pathway that their identifiers have in BiGG, VMH, KEGG or MetaCyc, so a group may be only a fragment of its pathway.
Gene identifiers with a prefix, such as gvh:HMPREF9231_0240, appear to be sequence matches in KEGG and can belong to other species.

reaction | equation | compartment | EC | gene rule | PMID
rxn38318_c: 3,4-Dihydroxyphenylglycolaldehyde Reductase | 3,4-Dihydroxymandelaldehyde + NADH + H+ <-> 3,4-Dihydroxyphenylethyleneglycol + NAD | cytosol | 1.1.1.1 | gvh:HMPREF9231_0240 or gvg:HMPREF0421_20841 | -
rxn03041_c: 5-Oxopent-3-ene-1,2,5-tricarboxylate carboxy-lyase | 5-Carboxy-2-oxohept-3-enedioate + H+ -> 2-Hydroxyhepta-2,4-dienedioate + CO2 | cytosol | 4.1.1.68 | aad:TC41_0457 | -
rxn02885_c: rxn02885 | 2-Oxohept-3-enedioate <-> 2-Hydroxyhepta-2,4-dienedioate | cytosol | 5.3.2.M1, 5.3.3.- | aad:TC41_0457 | -
rxn01494_c: 3,4-Dihydroxy-L-Phenylalanine:Oxygen 4,5-Oxidoreductase (Recyclizing) | L-Dopa + O2 -> 4-(L-Alanin-3-yl)-2-hydroxy-cis,cis-muconate 6-semialdehyde + H+ | cytosol | 1.13.11.-, 1.13.11.29 | mtv:RVBD_0781 | -
rxn02397_c: 3-(4-Hydroxyphenyl)pyruvate keto-enol-isomerase | p-hydroxyphenylpyruvate -> 4-Hydroxy-enol-phenylpyruvate | cytosol | 5.3.2.1 | tee:Tel_09965 | -

Genes: gvh:HMPREF9231_0240, gvg:HMPREF0421_20841, aad:TC41_0457, mtv:RVBD_0781, tee:Tel_09965